One subsystem of SRR9206215.asm1 (Gibbons-Lab/2021_microbiome_course_data), a genome-scale metabolic model of an organism or community that the file does not name: 8 reactions and 4 genes.
The model file names no subsystems; reactions are grouped by the subsystem or pathway that their identifiers have in BiGG, VMH, KEGG or MetaCyc, so a group may be only a fragment of its pathway.

1. HMEDS
   2-C-methyl-D-erythritol 2,4-cyclodiphosphate + 2 Reduced ferredoxin → 2 Oxidized ferredoxin + H2O + Hmbpp c  (cytosol)
   Genes: k141_34_1

2. HMEDR
   2 H+ + Hmbpp c + Nicotinamide adenine dinucleotide - reduced → H2O + Isopentenyl diphosphate + Nicotinamide adenine dinucleotide  (cytosol)
   Genes: k141_19_95

3. DCPDPS
   Farnesyl diphosphate + 7 Isopentenyl diphosphate → (E,E,E,E,E,E,E,Z,Z) Decaprenyl diphosphate + 7 Diphosphate  (cytosol)

4. UDPDPS2
   (E,E,E,E,E,E,E,Z,Z) Decaprenyl diphosphate + Isopentenyl diphosphate + H+ → Diphosphate + Undecaprenyl diphosphate  (cytosol)
   Genes: k141_31_109

5. Decaprenyl synthase, EC 2.5.1.91
   Farnesyl diphosphate + 7 Isopentenyl diphosphate → All trans Decaprenyl diphosphate + 7 Diphosphate  (cytosol)
   Genes: k141_31_109 or k141_88_294

6. Undecaprenyl-diphosphate synthase
   All trans Decaprenyl diphosphate + Isopentenyl diphosphate + H+ → Diphosphate + Undecaprenyl diphosphate  (cytosol)
   Genes: k141_31_109

7. IPDPUDCT
   Geranylgeranyl diphosphate + 7 Isopentenyl diphosphate + H+ → 7 Diphosphate + Undecaprenyl diphosphate  (cytosol)
   Genes: k141_31_109

8. 2C-methyl-D-erythritol 2,4 cyclodiphosphate dehydratase
   2-C-methyl-D-erythritol 2,4-cyclodiphosphate + H+ → 1-hydroxy-2-methyl-2-(E)-butenyl 4-diphosphate + H2O  (cytosol)
   Genes: k141_34_1

Subsystem: Polyprenyl Metabolism